E. coli iJR904 (bioasp/meneco-pp): Methionine Metabolism
Organism: an organism or community that the file does not name
13 reactions.
The model file names no subsystems; reactions are grouped by the subsystem or pathway that their identifiers have in BiGG, VMH, KEGG or MetaCyc, so a group may be only a fragment of its pathway.

1. Homoserine O-succinyltransferase (HSST), EC 2.3.1.46
   hom-L + Succinyl-CoA → O-Succinyl-L-homoserine + CoA  (cytosol)

2. O-succinylhomoserine lyase (L-cysteine) (SHSL1), EC 2.5.1.48
   cys-L + O-Succinyl-L-homoserine → Succinate + H+ + cyst-L  (cytosol)

3. Cystathionine b-lyase (CYSTL), EC 4.4.1.8
   cyst-L + H2O → Pyruvate + hcys-L + Ammonium  (cytosol)

4. Homocysteine S-methyltransferase (HCYSMT), EC 2.1.1, 2.1.1.10
   S-Adenosyl-L-methionine + hcys-L → H+ + met-L + S-Adenosyl-L-homocysteine  (cytosol)

5. S-adenosylhomocysteine nucleosidase (AHCYSNS), EC 3.2.2.9
   S-Adenosyl-L-homocysteine + H2O → S-Ribosyl-L-homocysteine + Adenine  (cytosol)

6. S-ribosylhomocysteine cleavage enzyme (RHCCE), EC 4.4.1.21
   S-Ribosyl-L-homocysteine → 4,5-dihydroxy-2,3-pentanedione + hcys-L  (cytosol)

7. Homocysteine Methyltransferase (HCYSMT2), EC 2.1.1.10
   hcys-L + S-Methyl-L-methionine → H+ + 2 met-L  (cytosol)

8. Methionine adenosyltransferase (METAT), EC 2.5.1.6
   ATP C10H12N5O13P3 + H2O + met-L → Diphosphate + Phosphate + S-Adenosyl-L-methionine  (cytosol)

9. Methionine oxidation (spontaneous) (METOX1s)
   Hydrogen peroxide + met-L → metsox-S-L + H2O  (cytosol)

10. L-methionine-S-oxide reductase (METSOXR1), EC 1.8.4.13, 1.8.4.14
   metsox-S-L + Reduced thioredoxin → H2O + Oxidized thioredoxin + met-L  (cytosol)

11. Methionine oxidation 2 (spontaneous) (METOX2s)
   Hydrogen peroxide + met-L → metsox-R-L + H2O  (cytosol)

12. L-methionine-R-sulfoxide reductase (METSOXR2), EC 1.8.4.14
   metsox-R-L + Reduced thioredoxin → H2O + Oxidized thioredoxin + met-L  (cytosol)

13. Methionine synthase (METS), EC 2.1.1.13
   5-Methyltetrahydrofolate + hcys-L → H+ + 5,6,7,8-Tetrahydrofolate + met-L  (cytosol)